1496.6007.PATRIC.KEGGprot.bhi (csbl/cdifficile_diet_interactions): Fatty Acid Degradation
Organism: an organism or community that the file does not name
8 reactions and 17 genes.
The model file names no subsystems; reactions are grouped by the subsystem or pathway that their identifiers have in BiGG, VMH, KEGG or MetaCyc, so a group may be only a fragment of its pathway.
The model names genes by KEGG entries, such as acac:EYQ97_00785. These are probably homologs, not this organism's own genes.

1. Butanoyl-CoA:oxygen 2-oxidoreductase, EC 1.3.3.6, 1.3.8.1, 1.3.99.-
   FAD + Butyryl-CoA ⇌ Crotonyl-CoA + FADH2  (cytosol)
   Genes: acac:EYQ97_00785 or psyt:DSAG12_01122 or fnu:FN1424 or nth:Nther_1881 or cdf:CD630_10540 or ctc:CTC_01387

2. Probable Enoyl-Coa Hydratase/Isomerase, EC 4.2.1.-, 4.2.1.17, 4.2.1.55
   H2O + Crotonyl-CoA ⇌ (S)-3-Hydroxybutyryl-CoA  (cytosol)
   Genes: cdc:CD196_0934 or pdc:CDIF630_00919

3. Acetyl-Coa C-Acyltransferase, Putative / 3-Ketoacyl-Coa Thiolase, Putative, EC 2.3.1.9
   2 Acetyl-CoA ⇌ CoA + Acetoacetyl-CoA  (cytosol)
   Genes: cdf:CD630_29700 or cdf:CD630_10590 or cdc:CD196_2517

4. primary_alcohol:NAD+ oxidoreductase, EC 1.1.1.1, 1.1.1.71
   1-Alcohol + NAD ⇌ RCHO + NADH + H+  (cytosol)
   Genes: pdc:CDIF630_03291 or cdf:CD630_03340 or pfu:PF0075 or toc:Toce_0214 or pdc:CDIF630_03250

5. Aldehyde:NAD+ oxidoreductase, EC 1.2.1.3, 1.2.1.5
   H2O + NAD + RCHO ⇌ Fatty acid + NADH + 2 H+  (cytosol)
   Genes: cdf:CD630_22060

6. Lauroyl-CoA:(acceptor) 2,3-oxidoreductase, EC 1.3.3.6, 1.3.99.-, 1.3.99.13
   (2E)-Dodecenoyl-CoA + FADH2 → Lauroyl-CoA + FAD  (cytosol)
   Genes: psyt:DSAG12_01122

7. Octanoyl-CoA:oxygen 2-oxidoreductase, EC 1.3.3.6, 1.3.99.-, 1.3.99.13
   (2E)-Octenoyl-CoA + FADH2 → Octanoyl-CoA + FAD  (cytosol)
   Genes: psyt:DSAG12_01122

8. Decanoyl-CoA:(acceptor) 2,3-oxidoreductase, EC 1.3.3.6, 1.3.99.-, 1.3.99.13
   (2E)-Decenoyl-CoA + FADH2 → Decanoyl-CoA + FAD  (cytosol)
   Genes: psyt:DSAG12_01122

Genes: acac:EYQ97_00785, psyt:DSAG12_01122, fnu:FN1424, nth:Nther_1881, cdf:CD630_10540, ctc:CTC_01387, cdf:CD630_29700, cdf:CD630_10590, cdc:CD196_2517, pdc:CDIF630_03291, cdf:CD630_03340, pfu:PF0075, toc:Toce_0214, pdc:CDIF630_03250, cdf:CD630_22060, cdc:CD196_0934, pdc:CDIF630_00919